Glycine, serine and threonine metabolism in Gardnerella vaginalis
Subsystem of 2702.179 (emmamglass/bacterialvaginosis_interactions), a genome-scale metabolic model of Gardnerella vaginalis. It holds 11 reactions and 12 genes.
The model file names no subsystems; reactions are grouped by the subsystem or pathway that their identifiers have in BiGG, VMH, KEGG or MetaCyc, so a group may be only a fragment of its pathway.
The model names genes by KEGG entries, such as gva:HMPREF0424_0898. These are probably homologs, not this organism's own genes.

- H2O + phosphoserine => Phosphate + L-Serine in the cytosol. L-O-Phosphoserine phosphohydrolase (EC 3.1.3.3), encoded by gva:HMPREF0424_0898.
- L-Serine + Tetrahydrofolate <=> Glycine + H2O + 5-10-Methylenetetrahydrofolate in the cytosol. 5,10-Methylenetetrahydrofolate:glycine hydroxymethyltransferase (EC 2.1.2.1), encoded by emt:CPZ25_004365.
- L-Serine => NH3 + Pyruvate in the cytosol. L-Serine Ammonia-Lyase (EC 4.2.1.13, 4.3.1.17, 4.3.1.19), encoded by gva:HMPREF0424_0569.
- L-Serine + Indoleglycerol phosphate <=> H2O + L-Tryptophan + Glyceraldehyde3-phosphate in the cytosol. Tryptophan Synthase (EC 4.2.1.20), encoded by gva:HMPREF0424_1349.
- L-Aspartate + ATP <=> 4-Phospho-L-aspartate + ADP in the cytosol. Aspartate Kinase (EC 2.7.2.4), encoded by gvg:HMPREF0421_20042 or blo:BL0493.
- NADPH + H+ + 4-Phospho-L-aspartate <=> NADP + Phosphate + L-Aspartate4-semialdehyde in the cytosol. Aspartate-Semialdehyde Dehydrogenase (EC 1.2.1.11), encoded by kci:CKCE_0405 or gva:HMPREF0424_0130.
- L-Homoserine + NAD <=> L-Aspartate4-semialdehyde + NADH + H+ in the cytosol. Homoserine Dehydrogenase (EC 1.1.1.3), encoded by gva:HMPREF0424_1231.
- NADP + L-Homoserine <=> NADPH + H+ + L-Aspartate4-semialdehyde in the cytosol. Homoserine Dehydrogenase (EC 1.1.1.3), encoded by gva:HMPREF0424_1231.
- ATP + L-Homoserine => ADP + H+ + O-Phospho-L-homoserine in the cytosol. ATP:L-homoserine O-phosphotransferase (EC 2.7.1.39), encoded by gva:HMPREF0424_1230.
- O-Phospho-L-homoserine + H2O => L-Threonine + Phosphate in the cytosol. O-Phospho-L-homoserine phospho-lyase (adding water) (EC 4.2.3.1, 4.2.99.2), encoded by gva:HMPREF0424_1019.
- Creatine + H2O => Urea + Sarcosine in the cytosol. Creatine amidinohydrolase (EC 3.5.3.3), encoded by bph:Bphy_6284.